One subsystem of KBase model GCF_000935025.1, a genome-scale metabolic model of Sphingomonas hengshuiensis: 15 reactions and 14 genes.
The model file names no subsystems; reactions are grouped by the subsystem or pathway that their identifiers have in BiGG, VMH, KEGG or MetaCyc, so a group may be only a fragment of its pathway.

- 2-Oxoglutarate + L-Tyrosine ⇌ L-Glutamate + p-hydroxyphenylpyruvate in the cytosol. L-Tyrosine:2-oxoglutarate aminotransferase (EC 2.6.1.1, 2.6.1.5, 2.6.1.57), encoded by (TS85_RS07950 and TS85_RS22095 and TS85_RS07555 and TS85_RS04650 and TS85_RS19880 and TS85_RS10415) or TS85_RS19720. KEGG R00734.
- O2 + p-hydroxyphenylpyruvate ⇌ CO2 + Homogentisate in the cytosol. 4-Hydroxyphenylpyruvate:oxygen oxidoreductase (hydroxylating,decarboxylating) (EC 1.13.11.27), encoded by TS85_RS11330. KEGG R02521.
- Chorismate → Isochorismate in the cytosol. Chorismate hydroxymutase (EC 5.4.4.2, 5.4.99.6), no gene assigned. KEGG R01717.
- SHCHC → H2O + Succinylbenzoate in the cytosol. (1R,6R)-6-hydroxy-2-succinylcyclohexa-2,4-diene-1-carboxylate hydrolyase (2-succinylbenzoate-forming) (EC 4.2.1.113), no gene assigned. KEGG R04031.
- ATP + CoA + Succinylbenzoate → PPi + AMP + H+ + Succinylbenzoyl-CoA in the cytosol. O-Succinylbenzoate:CoA ligase (AMP-forming) (EC 6.2.1.26), no gene assigned. KEGG R04030.
- Succinylbenzoyl-CoA → CoA + 1-4-Dihydroxy-2-naphthoate in the cytosol. O-Succinylbenzoyl-CoA 1,4-dihydroxy-2-naphthoate-lyase (EC 4.1.3.36), no gene assigned. KEGG R04150.
- Chorismate → Pyruvate + 4-Hydroxybenzoate in the cytosol. chorismate pyruvate-lyase (4-hydroxybenzoate-forming) (EC 4.1.3.40), no gene assigned. KEGG R01302.
- 4-Hydroxybenzoate + Solanesyl diphosphate ⇌ PPi + H+ + Nonaprenyl-4-hydroxybenzoate in the cytosol. solanesyl-diphosphate:4-hydroxybenzoate nonaprenyltransferase (EC 2.5.1.39), encoded by TS85_RS16255. KEGG R07273.
- 4-Hydroxybenzoate + Farnesylfarnesylgeraniol → PPi + H+ + 3-Octaprenyl-4-hydroxybenzoate in the cytosol. all-trans-octaprenyl-diphosphate:4-hydroxybenzoate 3-octaprenyltransferase (EC 2.5.1.-, 2.5.1.39), encoded by TS85_RS16255. KEGG R05615.
- H+ + 3-Octaprenyl-4-hydroxybenzoate → CO2 + 2-Octaprenylphenol in the cytosol. 3-octaprenyl-4-hydroxybenzoate carboxy-lyase (EC 4.1.1.-), no gene assigned. KEGG R04986.
- NADPH + O2 + H+ + 2-Octaprenylphenol → H2O + NADP + 2-Octaprenyl-6-hydroxyphenol in the cytosol. rxn03394 (EC 1.14.13.-), encoded by TS85_RS04020 and TS85_RS13565. KEGG R04987.
- S-Adenosyl-L-methionine + 2-Octaprenyl-6-hydroxyphenol ⇌ S-Adenosyl-homocysteine + H+ + 2-Octaprenyl-6-methoxyphenol in the cytosol. S-adenosyl-L-methionine:3-(all-trans-octaprenyl)benzene-1,2-diol 2-O-methyltransferase (EC 2.1.1.222), encoded by TS85_RS20535. KEGG R04988.
- S-Adenosyl-L-methionine + 2-Octaprenyl-3-methyl-5-hydroxy-6-methoxy-1,4-benzoquinone ⇌ S-Adenosyl-homocysteine + H+ + Ubiquinone-8 in the cytosol. 3-demethylubiquinone-9 3-o-methyltransferase (EC 2.1.1.64), encoded by TS85_RS20535. KEGG R05614.
- S-Adenosyl-L-methionine + 2-Octaprenyl-6-methoxy-1,4-benzoquinone → S-Adenosyl-homocysteine + H+ + 2-Octaprenyl-3-methyl-6-methoxy-1,4-benzoquinone in the cytosol. rxn03397_c0 (EC 2.1.1.201), no gene assigned. KEGG R04990.
- NADPH + O2 + H+ + 2-Octaprenyl-3-methyl-6-methoxy-1,4-benzoquinone → H2O + NADP + 2-Octaprenyl-3-methyl-5-hydroxy-6-methoxy-1,4-benzoquinone in the cytosol. 2-Octaprenyl-3-methyl-6-methoxy-1,4-benzoquinone ,NADPH2:oxygen oxidoreductase (EC 1.14.13.-), encoded by TS85_RS20405 and TS85_RS18415. KEGG R06146.

Genes: TS85_RS20535, TS85_RS16255, TS85_RS07950, TS85_RS22095, TS85_RS07555, TS85_RS04650, TS85_RS19880, TS85_RS10415, TS85_RS19720, TS85_RS20405, TS85_RS18415, TS85_RS11330, TS85_RS04020, TS85_RS13565

Subsystem: Ubiquinone and other terpenoid-quinone biosynthesis